One subsystem of KBase model GCF_000829315.1, a genome-scale metabolic model of Wolbachia endosymbiont of Cimex lectularius: 5 reactions and 3 genes.
The model file names no subsystems; reactions are grouped by the subsystem or pathway that their identifiers have in BiGG, VMH, KEGG or MetaCyc, so a group may be only a fragment of its pathway.

1. Biotin synthase, EC 2.8.1.6
   S-Adenosyl-L-methionine + S + Dethiobiotin => L-Methionine + H+ + BIOT + 5'-Deoxyadenosine  (cytosol)
   Genes: WCLE_RS04490

2. 2C-methyl-D-erythritol 2,4 cyclodiphosphate dehydratase
   NADH + H+ + 2-C-methyl-D-erythritol2-4-cyclodiphosphate => H2O + NAD + 1-Hydroxy-2-methyl-2-butenyl 4-diphosphate  (cytosol)
   Genes: WCLE_RS01050

3. thiazole phosphate synthesis
   ATP + L-Tyrosine + L-Cysteine + 1-deoxy-D-xylulose5-phosphate => H2O + CO2 + PPi + AMP + L-Alanine + 2 H+ + 4-Methyl-5--2-phosphoethyl-thiazole + 4-Hydroxy-benzylalcohol  (cytosol)
   Genes: WCLE_RS03840

4. 4-amino-2-methyl-5-phosphomethylpyrimidine synthetase
   H2O + NAD + AIR => NADH + 2 Formate + 4 H+ + 4-Amino-5-phosphomethyl-2-methylpyrimidine  (cytosol)

5. S-adenosylmethione:2-demethylmenaquinone methyltransferase
   S-Adenosyl-L-methionine + 2-Demethylmenaquinone 8 => S-Adenosyl-homocysteine + H+ + Menaquinone 8  (cytosol)

Genes: WCLE_RS04490, WCLE_RS01050, WCLE_RS03840

Subsystem: Cofactor and Prosthetic Group Biosynthesis